Valine, leucine, and isoleucine metabolism in Comamonas testosteroni KF 1
Subsystem of AGORA2 Comamonas testosteroni KF 1, a genome-scale metabolic model of Comamonas testosteroni KF 1, version 2.01. It holds 41 reactions and 66 genes.

reaction | equation | compartment | EC | gene rule | PMID
(R)-2,3-Dihydroxy-3-methylpentanoate:NADP+ oxidoreductase | (R)-2,3-Dihydroxy-3-methylpentanoate + NADP+ <-> (R)-3-Hydroxy-3-methyl-2-oxopentanoate + H+ + NADPH | cytosol | 1.1.1.86 | CTESDRAFT_RS16000 | -
(S)-2-Aceto-2-hydroxybutanoate isomerase | (S)-2-Aceto-2-hydroxybutanoate <-> (R)-3-Hydroxy-3-methyl-2-oxopentanoate | cytosol | 1.1.1.86, 5.4.99.3 | CTESDRAFT_RS16000 | -
3-hydroxyisobutyryl-CoA hydrolase | (S)-3-Hydroxyisobutyryl-CoA + H2O -> 3-hydroxy-2-methylpropanoate + CoA + H+ | cytosol | 3.1.2.4 | - | -
3 hydroxyisobutyrate dehydrogenase | 3-hydroxy-2-methylpropanoate + NAD+ -> 2-methyl-3-oxopropanoate + H+ + NADH | cytosol | 1.1.1.31 | CTESDRAFT_RS09230 or (CTESDRAFT_RS13850 or CTESDRAFT_RS01930 or CTESDRAFT_RS18380 or CTESDRAFT_RS04175 or CTESDRAFT_RS17735 or CTESDRAFT_RS02255 or CTESDRAFT_RS08255 or CTESDRAFT_RS03380) | -
methylmalonate-semialdehyde dehydrogenase | 2-methyl-3-oxopropanoate + CoA + NAD+ -> CO2 + NADH + Propanoyl-CoA | cytosol | 1.2.1.27 | CTESDRAFT_RS00100 or CTESDRAFT_RS09260 | -
3-hydroxyisobutyrate dehydrogenase | 3-hydroxy-2-methylpropanoate + NAD+ -> H+ + (S)-Methylmalonate semialdehyde + NADH | cytosol | 1.1.1.31 | - | -
(S)-Methylmalonate semialdehyde:NAD+ oxidoreductase (CoA-propanoylating) | CoA + (S)-Methylmalonate semialdehyde + NAD+ -> CO2 + NADH + Propanoyl-CoA | cytosol | 1.2.1.27 | - | -
acyl-CoA dehydrogenase (Isobutiryl-CoA) | 2 isobutyryl-CoA(4-) + O2 -> 2 2-Methylprop-2-enoyl-CoA + 2 H2O | cytosol | 1.3.8.1 | CTESDRAFT_RS10560 or CTESDRAFT_RS15550 or CTESDRAFT_RS24775 or CTESDRAFT_RS18500 or CTESDRAFT_RS20645 or CTESDRAFT_RS09205 or CTESDRAFT_RS24485 or CTESDRAFT_RS22970 or CTESDRAFT_RS11240 or CTESDRAFT_RS22410 or CTESDRAFT_RS27500 or CTESDRAFT_RS10600 or CTESDRAFT_RS12750 or CTESDRAFT_RS27720 or CTESDRAFT_RS15610 or CTESDRAFT_RS27335 | -
2-Methylpropanoyl-coa[c]:(acceptor) 2,3-oxidoreductase | FAD + isobutyryl-CoA(4-) <-> 2-Methylprop-2-enoyl-CoA + FADH2 | cytosol | 1.3.8.1, 1.3.8.7, 1.3.99.12 | CTESDRAFT_RS09245 or CTESDRAFT_RS24425 | -
dihydroxy-acid dehydratase (2,3-dihydroxy-3-methylbutanoate) | (R)-2,3-Dihydroxy-3-methylbutanoate -> 3-methyl-2-oxobutanoate + H2O | cytosol | 4.2.1.9 | CTESDRAFT_RS06510 or CTESDRAFT_RS15160 | -
Branched-chain alpha-keto acid dehydrogenase, E1 component, beta subunit (EC 1.2.4.4) | 3-methyl-2-oxobutanoate + H+ + Thiamine diphosphate -> 2-Methyl-1-hydroxypropyl-TPP + CO2 | cytosol | 1.2.4.4 | CTESDRAFT_RS09425 and CTESDRAFT_RS09425 | -
LPAMMPT | 2-Methyl-1-hydroxypropyl-TPP + lipoamide <-> S-(2-Methylpropanoyl)-dihydrolipoamide + Thiamine diphosphate | cytosol | 1.2.4.4 | CTESDRAFT_RS09425 and CTESDRAFT_RS09425 | -
3 methyl 2 oxopentanoate decarboxylase | 3-methyl-2-oxopentanoate + H+ + Thiamine diphosphate -> 2-Methyl-1-hydroxybutyl-TPP + CO2 | cytosol | 1.2.4.4 | CTESDRAFT_RS09425 and CTESDRAFT_RS09425 | -
LPAMMBT2 | 2-Methyl-1-hydroxybutyl-TPP + lipoamide <-> S-(2-Methylbutanoyl)-dihydrolipoamide + Thiamine diphosphate | cytosol | 1.2.4.4 | CTESDRAFT_RS09425 and CTESDRAFT_RS09425 | -
4-methyl-2-oxopentanoate decarboxylase | 4-methyl-2-oxopentanoate + H+ + Thiamine diphosphate -> 3-Methyl-1-hydroxybutyl-TPP + CO2 | cytosol | 1.2.4.4 | CTESDRAFT_RS09425 and CTESDRAFT_RS09425 | -
LPAMMBT | 3-Methyl-1-hydroxybutyl-TPP + lipoamide <-> S-(3-Methylbutanoyl)-dihydrolipoamide + Thiamine diphosphate | cytosol | 1.2.4.4 | CTESDRAFT_RS09425 and CTESDRAFT_RS09425 | -
(S)-2-Aceto-2-hydroxybutanoate pyruvate-lyase (carboxylating) | 2-Oxobutanoate + Hydroxy ethyl Thiamin diphosphate <-> (S)-2-Aceto-2-hydroxybutanoate + Thiamine diphosphate | cytosol | 2.2.1.6 | CTESDRAFT_RS16005 and CTESDRAFT_RS16010 | -
pyruvatethiamin diphosphate acetaldehydetransferase | H+ + Pyruvate + Thiamine diphosphate -> CO2 + Hydroxy ethyl Thiamin diphosphate | cytosol | 2.2.1.6 | (CTESDRAFT_RS16005 and CTESDRAFT_RS16010) or CTESDRAFT_RS12520 | -
2-Acetolactate pyruvate-lyase (carboxylating) | (S)-2-Acetolactate + Thiamine diphosphate <-> Hydroxy ethyl Thiamin diphosphate + Pyruvate | cytosol | 2.2.1.6 | CTESDRAFT_RS16005 and CTESDRAFT_RS16010 | -
Lipoamide synthase | S-Acetyldihydrolipoamide + Thiamine diphosphate -> Hydroxy ethyl Thiamin diphosphate + lipoamide | cytosol | 1.2.4.1 | CTESDRAFT_RS12520 | -
3-methyl-2-oxobutanoate synthase | 3-Carboxy-3-hydroxy-4-methylpentanoate + CoA + H+ <-> 3-methyl-2-oxobutanoate + Acetyl-CoA + H2O | cytosol | 2.3.3.13, 4.1.3.12 | CTESDRAFT_RS13420 or CTESDRAFT_RS15990 or CTESDRAFT_RS15985 | -
Valine Transaminase | 2-Oxoglutarate + L-valine <-> 3-methyl-2-oxobutanoate + L-glutamate | cytosol | 2.6.1.42, 2.6.1.6 | CTESDRAFT_RS24975 | -
Isoleucine Transaminase | 2-Oxoglutarate + L-isoleucine <-> 3-methyl-2-oxopentanoate + L-glutamate | cytosol | 2.6.1.42 | CTESDRAFT_RS24975 | -
2-oxoisovalerate dehydrogenase (acylating; 3-methyl-2-oxopentanoate) | 3-methyl-2-oxopentanoate + CoA + NAD+ -> 2-methylbutanoyl-CoA(4-) + CO2 + NADH | cytosol | 1.2.1.25 | - | -
(S)-2-methylbutanoyl-coa[c]:acceptor 2,3-oxidoreductase | 2-methylbutanoyl-CoA(4-) + FAD <-> 2-methylcrotonoyl-CoA(4-) + FADH2 | cytosol | 1.3.8.1, 1.3.8.7, 1.3.99.12 | CTESDRAFT_RS09245 or CTESDRAFT_RS24425 | -
(S)-2-methylbutanoyl-CoA:oxygen 2,3-oxidoreductase | 2 2-methylbutanoyl-CoA(4-) + O2 -> 2 2-methylcrotonoyl-CoA(4-) + 2 H2O | cytosol | 1.3.8.1 | CTESDRAFT_RS15550 or CTESDRAFT_RS10560 or CTESDRAFT_RS20645 or CTESDRAFT_RS18500 or CTESDRAFT_RS24775 or CTESDRAFT_RS27500 or CTESDRAFT_RS22410 or CTESDRAFT_RS11240 or CTESDRAFT_RS22970 or CTESDRAFT_RS24485 or CTESDRAFT_RS09205 or CTESDRAFT_RS27335 or CTESDRAFT_RS27720 or CTESDRAFT_RS15610 or CTESDRAFT_RS12750 or CTESDRAFT_RS10600 | -
Leucine Transaminase | 2-Oxoglutarate + L-leucine <-> 4-methyl-2-oxopentanoate + L-glutamate | cytosol | 2.6.1.42, 2.6.1.6, 2.6.1.67 | CTESDRAFT_RS24975 | -
2-oxoisovalerate dehydrogenase (acylating; 4-methyl-2-oxopentaoate) | 4-methyl-2-oxopentanoate + CoA + NAD+ <-> CO2 + Isovaleryl-CoA + NADH | cytosol | 1.2.1.25 | - | -
3-Methylbutanoyl-CoA:(acceptor) 2,3-oxidoreductase | FAD + Isovaleryl-CoA <-> 3-methylbut-2-enoyl-CoA(4-) + FADH2 | cytosol | 1.3.8.4 | CTESDRAFT_RS23005 | -
Methylcrotonyl-CoA carboxylase | 3-methylbut-2-enoyl-CoA(4-) + ATP + Bicarbonate <-> trans-3-methylglutaconyl-CoA(5-) + ADP + H+ + phosphate | cytosol | 6.4.1.4 | (CTESDRAFT_RS22845 or CTESDRAFT_RS15555) or (unknown gene and CTESDRAFT_RS22865) | -
(S)-3-Hydroxy-3-methylglutaryl-CoA hydro-lyase | Hydroxymethylglutaryl-CoA <-> trans-3-methylglutaconyl-CoA(5-) + H2O | cytosol | 4.2.1.18 | CTESDRAFT_RS22855 | -
Dihydroxy-acid dehydratase (2,3-dihydroxy-3-methylpentanoate) | (R)-2,3-Dihydroxy-3-methylpentanoate -> 3-methyl-2-oxopentanoate + H2O | cytosol | 4.2.1.9 | CTESDRAFT_RS15160 or CTESDRAFT_RS06510 | -
3-isopropylmalate dehydrogenase (EC 1.1.1.85) | 3-Carboxy-2-hydroxy-4-methylpentanoate + NAD+ <-> 3-Carboxy-4-methyl-2-oxopentanoate + H+ + NADH | cytosol | 1.1.1.85 | CTESDRAFT_RS19940 or CTESDRAFT_RS08485 | -
3-isopropylmalate dehydratase | 3-Carboxy-2-hydroxy-4-methylpentanoate <-> 2-Isopropylmaleate + H2O | cytosol | 4.2.1.33 | (CTESDRAFT_RS06240 or CTESDRAFT_RS19935) or (CTESDRAFT_RS19930 or CTESDRAFT_RS18465 or CTESDRAFT_RS06245) or ((CTESDRAFT_RS19935 or CTESDRAFT_RS06240) and (CTESDRAFT_RS06245 or CTESDRAFT_RS18465 or CTESDRAFT_RS19930)) | -
2-isopropylmalate hydratase | 2-Isopropylmaleate + H2O <-> 3-Carboxy-3-hydroxy-4-methylpentanoate | cytosol | 4.2.1.33 | (CTESDRAFT_RS06240 or CTESDRAFT_RS19935) or (CTESDRAFT_RS06245 or CTESDRAFT_RS18465 or CTESDRAFT_RS19930) or ((CTESDRAFT_RS19930 or CTESDRAFT_RS06245 or CTESDRAFT_RS18465) and (CTESDRAFT_RS06240 or CTESDRAFT_RS19935)) | -
ketol-acid reductoisomerase (2,3-dihydroxy-3-methylbutanoate) | (R)-2,3-Dihydroxy-3-methylbutanoate + NADP+ <-> (S)-2-Acetolactate + H+ + NADPH | cytosol | 1.1.1.86 | CTESDRAFT_RS16000 | -
(S)-2-Acetolactate isomerase | (S)-2-Acetolactate <-> 2-Oxo-3-hydroxyisovalerate | cytosol | 5.4.99.3, 1.1.1.86 | CTESDRAFT_RS16000 | -
ketol-acid reductoisomerase (2,3-dihydroxy-3-methylbutanoate) | (R)-2,3-Dihydroxy-3-methylbutanoate + NADP+ <-> 2-Oxo-3-hydroxyisovalerate + H+ + NADPH | cytosol | 1.1.1.86 | CTESDRAFT_RS16000 | -
2-Methylacetyl-CoA thiolase | 2-methylacetoacetyl-CoA(4-) + CoA -> Acetyl-CoA + Propanoyl-CoA | cytosol | 2.3.1.16 | CTESDRAFT_RS25395 or CTESDRAFT_RS18385 or CTESDRAFT_RS18515 or CTESDRAFT_RS13715 or CTESDRAFT_RS15015 or CTESDRAFT_RS01935 or CTESDRAFT_RS05665 or CTESDRAFT_RS04180 or CTESDRAFT_RS18480 or CTESDRAFT_RS22990 or CTESDRAFT_RS11220 or CTESDRAFT_RS08260 | -
methylmalonate-semialdehyde dehydrogenase (malonic semialdehyde) | CoA + 3-oxopropanoate + NAD+ -> Acetyl-CoA + CO2 + NADH | cytosol | 1.2.1.27 | CTESDRAFT_RS00100 or CTESDRAFT_RS09260 | -
3-oxoacid CoA-transferase (Succinyl-CoA: acetoacetate) | Acetoacetate + Succinyl-CoA -> Acetoacetyl-CoA + Succinate | cytosol | 2.8.3.5 | CTESDRAFT_RS12805 or CTESDRAFT_RS12815 | -